AGORA2 Escherichia coli O157 H7 str EC536: Valine, leucine, and isoleucine metabolism
Organism: Escherichia coli O157 H7 str EC536
29 reactions and 28 genes.

1. acyl-CoA dehydrogenase (Isobutiryl-CoA) (ACOADH2), EC 1.3.8.1
   2 isobutyryl-CoA(4-) + O2 -> 2 2-Methylprop-2-enoyl-CoA + 2 H2O  (cytosol)
   Genes: EC536_RS0115865

2. dihydroxy-acid dehydratase (2,3-dihydroxy-3-methylbutanoate) (DHAD1), EC 4.2.1.9
   (R)-2,3-Dihydroxy-3-methylbutanoate -> 3-methyl-2-oxobutanoate + H2O  (cytosol)
   Genes: 702436.3.899.peg

3. 3-methyl-2-oxobutanoate synthase (3MOBS), EC 2.3.3.13, 4.1.3.12
   3-Carboxy-3-hydroxy-4-methylpentanoate + CoA + H+ <-> 3-methyl-2-oxobutanoate + Acetyl-CoA + H2O  (cytosol)
   Genes: 702436.3.1742.peg

4. Valine Transaminase (VALTA), EC 2.6.1.42, 2.6.1.6
   2-Oxoglutarate + L-valine <-> 3-methyl-2-oxobutanoate + L-glutamate  (cytosol)
   Genes: 702436.3.898_18.peg

5. Valine-pyruvate aminotransferase, reversible (VPAMTr), EC 2.6.1.66
   Pyruvate + L-valine <-> 3-methyl-2-oxobutanoate + L-alanine  (cytosol)
   Genes: 702436.3.4165.peg

6. Isoleucine Transaminase (ILETA), EC 2.6.1.42
   2-Oxoglutarate + L-isoleucine <-> 3-methyl-2-oxopentanoate + L-glutamate  (cytosol)
   Genes: 702436.3.898_18.peg

7. 2-oxoisovalerate dehydrogenase (acylating; 3-methyl-2-oxopentanoate) (OIVD3), EC 1.2.1.25
   3-methyl-2-oxopentanoate + CoA + NAD+ -> 2-methylbutanoyl-CoA(4-) + CO2 + NADH  (cytosol)

8. (S)-2-methylbutanoyl-CoA:oxygen 2,3-oxidoreductase (ACOAD20), EC 1.3.8.1
   2 2-methylbutanoyl-CoA(4-) + O2 -> 2 2-methylcrotonoyl-CoA(4-) + 2 H2O  (cytosol)
   Genes: EC536_RS0115865

9. Leucine Transaminase (LEUTA), EC 2.6.1.42, 2.6.1.6, 2.6.1.67
   2-Oxoglutarate + L-leucine <-> 4-methyl-2-oxopentanoate + L-glutamate  (cytosol)
   Genes: 702436.3.898_18.peg

10. 2-oxoisovalerate dehydrogenase (acylating; 4-methyl-2-oxopentaoate) (OIVD1r), EC 1.2.1.25
   4-methyl-2-oxopentanoate + CoA + NAD+ <-> CO2 + Isovaleryl-CoA + NADH  (cytosol)

11. 3 hydroxyisobutyrate dehydrogenase (HIBD), EC 1.1.1.31
   3-hydroxy-2-methylpropanoate + NAD+ -> 2-methyl-3-oxopropanoate + H+ + NADH  (cytosol)
   Genes: EC536_RS0122200 or EC536_RS0123770

12. (2R,3S)-3-methylmalate:NAD+ oxidoreductase (IPMD2)
   D-erythro-3-Methylmalate + NAD+ -> 2-Oxobutanoate + CO2 + NADH  (cytosol)
   Genes: 702436.3.1743.peg

13. (S)-2-Aceto-2-hydroxybutanoate pyruvate-lyase (carboxylating) (ACHBPL), EC 2.2.1.6
   2-Oxobutanoate + Hydroxy ethyl Thiamin diphosphate <-> (S)-2-Aceto-2-hydroxybutanoate + Thiamine diphosphate  (cytosol)
   Genes: 702436.3.1738_7.peg or 702436.3.1739_6.peg or 702436.3.2283_6.peg or 702436.3.2284_7.peg or 702436.3.896_6.peg or 702436.3.897_7.peg

14. (S)-2-Aceto-2-hydroxybutanoate isomerase (2AHBUTI), EC 1.1.1.86, 5.4.99.3
   (S)-2-Aceto-2-hydroxybutanoate <-> (R)-3-Hydroxy-3-methyl-2-oxopentanoate  (cytosol)
   Genes: EC536_RS0104900

15. (R)-2,3-Dihydroxy-3-methylpentanoate:NADP+ oxidoreductase (23DHMPO), EC 1.1.1.86
   (R)-2,3-Dihydroxy-3-methylpentanoate + NADP+ <-> (R)-3-Hydroxy-3-methyl-2-oxopentanoate + H+ + NADPH  (cytosol)
   Genes: EC536_RS0104900

16. ketol-acid reductoisomerase (2-Acetolactate) (KARA2), EC 1.1.1.86
   (S)-2-Aceto-2-hydroxybutanoate + H+ + NADPH <-> (R)-2,3-Dihydroxy-3-methylpentanoate + NADP+  (cytosol)
   Genes: 702436.3.902.peg

17. Dihydroxy-acid dehydratase (2,3-dihydroxy-3-methylpentanoate) (DHAD2), EC 4.2.1.9
   (R)-2,3-Dihydroxy-3-methylpentanoate -> 3-methyl-2-oxopentanoate + H2O  (cytosol)
   Genes: 702436.3.899.peg

18. pyruvatethiamin diphosphate acetaldehydetransferase (ACLS_a), EC 2.2.1.6
   H+ + Pyruvate + Thiamine diphosphate -> CO2 + Hydroxy ethyl Thiamin diphosphate  (cytosol)
   Genes: ((EC536_RS0109065 or EC536_RS0112000 or EC536_RS0104875) and (EC536_RS0104870 or EC536_RS0111995 or EC536_RS0109070)) or EC536_RS0108880

19. 2-Acetolactate pyruvate-lyase (carboxylating) (ACLS_b), EC 2.2.1.6
   (S)-2-Acetolactate + Thiamine diphosphate <-> Hydroxy ethyl Thiamin diphosphate + Pyruvate  (cytosol)
   Genes: 702436.3.1738_7.peg or 702436.3.1739_6.peg or 702436.3.2283_6.peg or 702436.3.2284_7.peg or 702436.3.896_6.peg or 702436.3.897_7.peg

20. Lipoamide synthase (LPAMS), EC 1.2.4.1
   S-Acetyldihydrolipoamide + Thiamine diphosphate -> Hydroxy ethyl Thiamin diphosphate + lipoamide  (cytosol)
   Genes: EC536_RS0108880

21. 3-isopropylmalate dehydrogenase (EC 1.1.1.85) (IPMDr)
   3-Carboxy-2-hydroxy-4-methylpentanoate + NAD+ <-> 3-Carboxy-4-methyl-2-oxopentanoate + H+ + NADH  (cytosol)
   Genes: 702436.3.1743.peg

22. 2-Oxo-4-methyl-3-carboxypentanoate decarboxylation (OMCDC), EC 1.1.1.85
   3-Carboxy-4-methyl-2-oxopentanoate + H+ -> 4-methyl-2-oxopentanoate + CO2  (cytosol)

23. 3-isopropylmalate dehydratase (IPPMIa), EC 4.2.1.33
   3-Carboxy-2-hydroxy-4-methylpentanoate <-> 2-Isopropylmaleate + H2O  (cytosol)
   Genes: 702436.3.1744_15.peg or 702436.3.1745_16.peg

24. 2-isopropylmalate hydratase (IPPMIb), EC 4.2.1.33
   2-Isopropylmaleate + H2O <-> 3-Carboxy-3-hydroxy-4-methylpentanoate  (cytosol)
   Genes: 702436.3.1744_15.peg or 702436.3.1745_16.peg

25. ketol-acid reductoisomerase (2,3-dihydroxy-3-methylbutanoate) (KARA1), EC 1.1.1.86
   (R)-2,3-Dihydroxy-3-methylbutanoate + NADP+ <-> (S)-2-Acetolactate + H+ + NADPH  (cytosol)
   Genes: 702436.3.902.peg

26. (S)-2-Acetolactate isomerase (ALACI), EC 5.4.99.3, 1.1.1.86
   (S)-2-Acetolactate <-> 2-Oxo-3-hydroxyisovalerate  (cytosol)
   Genes: 702436.3.902.peg

27. ketol-acid reductoisomerase (2,3-dihydroxy-3-methylbutanoate) (KARA3), EC 1.1.1.86
   (R)-2,3-Dihydroxy-3-methylbutanoate + NADP+ <-> 2-Oxo-3-hydroxyisovalerate + H+ + NADPH  (cytosol)
   Genes: 702436.3.902.peg

28. 2-Methylacetyl-CoA thiolase (MACCOAT), EC 2.3.1.16
   2-methylacetoacetyl-CoA(4-) + CoA -> Acetyl-CoA + Propanoyl-CoA  (cytosol)
   Genes: EC536_RS0122195 or EC536_RS0123765

29. Methylmalonyl Coenzyme A Decarboxylase (MMCD), EC 4.1.1.9
   H+ + (S)-methylmalonyl-CoA(5-) -> CO2 + Propanoyl-CoA  (cytosol)
   Genes: EC536_RS0126550